Glycine, serine and threonine metabolism in an organism or community that the file does not name
Subsystem of P1_F2 (Mvgnu/glyclact), a genome-scale metabolic model of an organism or community that the file does not name. It holds 4 reactions and 4 genes.
The model file names no subsystems; reactions are grouped by the subsystem or pathway that their identifiers have in BiGG, VMH, KEGG or MetaCyc, so a group may be only a fragment of its pathway.

reaction | equation | compartment | EC | gene rule | PMID
ALAS | Glycine + H+ + Succinyl-CoA <=> 5-Amino-4-oxopentanoate + CO2 + CoA | cytosol | - | - | -
Betaine-aldehyde dehydrogenase | Betaine aldehyde + H2O + NAD+ => Glycine betaine + 2 H+ + NADH | cytosol | 1.2.1.8 | HKFHAEKI_01625 or HKFHAEKI_03617 | -
L-cysteine | Hydrogen sulfide + L-Serine <=> L-Cysteine + H2O | cytosol | 4.2.1.22, 4.4.1.1 | HKFHAEKI_02259 | -
DABAAT | L-2,4-Diaminobutanoate + 2-Oxoglutarate + H+ => L-Aspartate 4-semialdehyde + L-Glutamate | cytosol | 2.6.1.76 | HKFHAEKI_00207 | -

Genes: HKFHAEKI_01625, HKFHAEKI_03617, HKFHAEKI_02259, HKFHAEKI_00207